N-glycan degradation in Escherichia coli KTE50
Subsystem of AGORA2 Escherichia coli KTE50, a genome-scale metabolic model of Escherichia coli KTE50, version 2.01. It holds 7 reactions and 6 genes.

1. CMP-N-acetylneuraminate:alpha-N-acetylneuraminyl-2,3-beta-D-galactoside alpha-2,8-N-acetylneuraminyltransferase
   CMP-N-acetyl-beta-neuraminate(2-) + alpha-N-acetylneuraminosyl-(2->3)-beta-D-galactosyl-(1->4)-beta-D-glucosylceramide(1-) ⇌ CMP + GD3 + H+  (cytosol)
   Genes: A1S9_RS13070

2. CMP-N-acetylneuraminate:alpha-N-acetylneuraminyl-2,3-beta-D-galactoside alpha-2,8-N-acetylneuraminyltransferase
   alpha-N-Acetylneuraminyl-2,3-beta-D-galactosyl-R + CMP-N-acetyl-beta-neuraminate(2-) ⇌ alpha-N-Acetylneuraminyl-2,8-alpha-N-acetylneuraminyl-2,3-beta-D- galactosyl-R + CMP + H+  (cytosol)
   Genes: A1S9_RS13070

3. Acylneuraminyl hydrolase
   N-acetylneuraminate + GT1b ⇌ GQ1 + H2O  (cytosol)
   Genes: WP_000871518.1

4. Acylneuraminyl hydrolase
   N-acetylneuraminate + D-galactosyl-N-acylsphingosine + H+ ⇌ N-Acetylneuraminyl-Galactosylceramide + H2O  (cytosol)
   Genes: WP_000871518.1

5. Dolichyl-beta-D-mannosyl-phosphate dolichylphosphohydrolase
   Dolichyl phosphate D-mannose, human liver homolog + 10 H2O ⇌ dolichyl phosphate(2-) + 10 H+ + 10 D-Mannose  (cytosol)
   Genes: WP_001309031.1

6. D-Galactosyl-N-acetyl-D-galactosaminyl-(N-acetylneuraminyl)-D- galactosyl-D-glucosylceramide galactohydrolase
   ganglioside GM1 + H2O ⇌ N-Acetyl-D-galactosaminyl-1,4-beta-N-acetylneuraminyl-2,3-alpha-D- galactosyl-1,4-beta-D-glucosylceramide + D-Galactose  (cytosol)
   Genes: A1S9_RS13415

7. UDP-alpha-D-galactose:D-galactosyl-(1->4)-beta-D-glucosyl-R 3-beta-galactosyltransferase
   D-Galactosyl-1,4-beta-D-glucosyl-R + UDP-D-galactose(2-) ⇌ D-Galactosyl-1,3-beta-D-galactosyl-1,4-beta-D-glucosyl-R + H+ + UDP  (cytosol)
   Genes: A1S9_RS14215 or WP_000139685.1

Genes: A1S9_RS13070, WP_000871518.1, WP_001309031.1, A1S9_RS13415, A1S9_RS14215, WP_000139685.1